One subsystem of Gut microbiome atlas model msp_0338, a genome-scale metabolic model of Fusobacterium mortiferum (metagenomic species pangenome msp_0338): 4 reactions.
The model file names no subsystems; reactions are grouped by the subsystem or pathway that their identifiers have in BiGG, VMH, KEGG or MetaCyc, so a group may be only a fragment of its pathway.

1. 2-Hydroxy-6-oxoocta-2,4,7-trienoate formylhydrolase, EC 3.7.1.9
   H2O + 2-Hydroxy-6-oxoocta-2,4,7-trienoate => H+ + Acrylate + Oxopent-4-enoate  (cytosol)

2. rxn03798, EC 2.8.3.1
   Acetate + Lactoyl-CoA <=> Acetyl-CoA + L-Lactate  (cytosol)

3. AMID5, EC 3.5.1.4
   H2O + Acrylamide => NH3 + Acrylate  (cytosol)

4. phenylacetonitrile aminohydrolase, EC 3.5.5.1
   NH3 + PACT => 2 H2O + H+ + Benzyl cyanide  (cytosol)

Subsystem: Styrene degradation